One subsystem of PlantCoreMetabolism v2.0.0 (cropsinsilico/tissue-specific-FBA-models), a genome-scale metabolic model of an organism or community that the file does not name: 7 reactions.

- 2-KETO-ISOVALERATE + H2O + ACETYL-COA → H+ + 3-CARBOXY-3-HYDROXY-ISOCAPROATE + CO-A in the plastid. 2-ISOPROPYLMALATESYN-RXN:NIL (EC 2.3.3.13), no gene assigned.
- 3-CARBOXY-3-HYDROXY-ISOCAPROATE → CPD-9451 + H2O in the plastid. 3-ISOPROPYLMALISOM-RXN:NIL (EC 4.2.1.33), no gene assigned.
- H2O + CPD-9451 → 2-D-THREO-HYDROXY-3-CARBOXY-ISOCAPROATE in the plastid. RXN-8991:NIL (EC 4.2.1.33), no gene assigned.
- 2-D-THREO-HYDROXY-3-CARBOXY-ISOCAPROATE + NAD → NADH + CPD-7100 + H+ in the plastid. 3-ISOPROPYLMALDEHYDROG-RXN:3-isopropylmalate dehydrogenase (EC 1.1.1.85), no gene assigned.
- CPD-7100 + H+ → CARBON-DIOXIDE + 2K-4CH3-PENTANOATE in the plastid. RXN-7800:NIL, no gene assigned.
- L-Leucine + 2-KETOGLUTARATE ⇌ 2K-4CH3-PENTANOATE + L-Glutamate in the plastid. BRANCHED-CHAINAMINOTRANSFERLEU-RXN:Branched-chain amino acid aminotransferase (EC 2.6.1.42), no gene assigned.
- 2-KETOGLUTARATE + L-Leucine ⇌ L-Glutamate + 2K-4CH3-PENTANOATE in the mitochondrion. BRANCHED-CHAINAMINOTRANSFERLEU-RXN:Branched-chain amino acid aminotransferase (EC 2.6.1.42), no gene assigned.

Subsystem: leucinebiosynthesis